Fatty acid activation in an organism or community that the file does not name
Subsystem of SRR9275506.asm1 (Gibbons-Lab/2021_microbiome_course_data), a genome-scale metabolic model of an organism or community that the file does not name. It holds 7 reactions and 5 genes.
The model file names no subsystems; reactions are grouped by the subsystem or pathway that their identifiers have in BiGG, VMH, KEGG or MetaCyc, so a group may be only a fragment of its pathway.

- ATP + CoA + Hexadecanoate (n-C16:0) → AMP + Palmitoyl-CoA (n-C16:0CoA) + Diphosphate in the cytosol. Fatty acid  CoA ligase  hexadecanoate (EC 6.2.1.3), encoded by k141_33_33 or k141_33_38 or k141_33_90 or k141_47_89.
- ATP + CoA + Hexadecenoate (n-C16:1) → AMP + Hexadecenoyl-CoA (n-C16:1CoA) + Diphosphate in the cytosol. Fatty acid  CoA ligase  hexadecenoate, encoded by k141_33_33 or k141_33_38 or k141_33_90 or k141_47_89.
- ATP + CoA + Octadecanoate (n-C18:0) → AMP + Diphosphate + Stearoyl-CoA (n-C18:0CoA) in the cytosol. Fatty acid  CoA ligase  octadecanoate (EC 6.2.1.3), encoded by k141_33_33 or k141_33_38 or k141_33_90 or k141_47_89.
- ATP + CoA + Octadecenoate (n-C18:1) → AMP + Octadecenoyl-CoA (n-C18:1CoA) + Diphosphate in the cytosol. Fatty acid  CoA ligase  octadecenoate, encoded by k141_33_33 or k141_33_38 or k141_33_90 or k141_47_89 or k141_56_232.
- ATP + CoA + Vaccenic acid → AMP + Diphosphate + Vaccenyl coenzyme A in the cytosol. Fatty-acid--CoA ligase, encoded by k141_33_38 or k141_47_89.
- ATP + CoA + Linoleic acid (all cis C18:2) n-6 → AMP + Linoleic coenzyme A + Diphosphate in the cytosol. Linoleic acid:CoA ligase (AMP-forming) (EC 6.2.1.3), encoded by k141_33_33 or k141_33_38 or k141_33_90 or k141_47_89.
- ATP + CoA + Octanoate (n-C8:0) → AMP + Octanoyl-CoA (n-C8:0CoA) + Diphosphate in the cytosol. Fatty-acid--CoA ligase (octanoate) (EC 6.2.1.3), encoded by k141_33_33 or k141_33_38 or k141_33_90 or k141_47_89.

Genes: k141_33_33, k141_33_38, k141_33_90, k141_47_89, k141_56_232